One subsystem of Path2Models BMID000000142112, a genome-scale metabolic model of Geitlerinema sp. PCC 7407: 2 reactions and 3 genes.
The model assigns no subsystems; reactions are grouped by the KEGG pathway of their KEGG reaction, so a group may be only a fragment of its pathway. Arrows are two-way because the pipeline did not curate directions.

reaction | equation | compartment | EC | gene rule | PMID
4-fluoromuconolactone lactonohydrolase | H2O + 4-Fluoromuconolactone <-> 2 H(+) + maleylacetate + fluoride | intracellular | 3.1.1.45 | GEI7407_0035 or GEI7407_0300 or GEI7407_2723 | -
5-fluoromuconolactone lactonohydrolase | H2O + 5-Fluoromuconolactone <-> 2 H(+) + maleylacetate + fluoride | intracellular | 3.1.1.45 | GEI7407_0035 or GEI7407_0300 or GEI7407_2723 | -

Genes: GEI7407_0035, GEI7407_0300, GEI7407_2723

Subsystem: Fluorobenzoate degradation